Base excision repair - Corynebacterium diphtheriae CDCE 8392
KEGG pathway cdd03410
Organism: Corynebacterium diphtheriae CDCE 8392 (Prokaryotes > Bacteria > Actinomycetota > Corynebacterium)
The steps and any description are KEGG's general ones. This genome's genes are matched to them by orthology.
Class: Genetic Information Processing > Replication and repair

Genes
- nth (CDCE8392_0260): endonuclease III [K10773; EC 3.2.2.-, 4.2.99.18]
- ung (CDCE8392_1036): uracil-DNA glycosylase [K03648; EC 3.2.2.27]
- mutY (CDCE8392_1849): A/G-specific adenine glycosylase [K03575; EC 3.2.2.31]
- mutM (CDCE8392_1451): formamidopyrimidine-DNA glycosylase [K10563; EC 3.2.2.23, 4.2.99.18]
- CDCE8392_2195: putative DNA repair glycosylase [K10563; EC 3.2.2.23, 4.2.99.18]
- CDCE8392_0741: putative endonuclease [K05522; EC 3.2.2.-, 4.2.99.18]
- tagA (CDCE8392_0096): DNA-3-methyladenine glycosidase I [K01246; EC 3.2.2.20]
- mug (CDCE8392_0740): TDG/mug DNA glycosylase family protein [K03649; EC 3.2.2.28]
- exoA (CDCE8392_0581): putative exodeoxyribonuclease [K01142; EC 3.1.11.2]
- xthA (CDCE8392_1921): exodeoxyribonuclease III [K01142; EC 3.1.11.2]
- polA (CDCE8392_1048): DNA polymerase I [K02335; EC 2.7.7.7]
- lig (CDCE8392_0983): DNA ligase [K01972; EC 6.5.1.2]
